Pathway: Two-component system - Leptospira interrogans serovar Lai 56601
KEGG pathway lil02020
Organism: Leptospira interrogans serovar Lai 56601 (Prokaryotes > Bacteria > Spirochaetota > Leptospira)
Projected from a reference pathway through KEGG orthologs, so not all of it need apply to this organism.
Class: Environmental Information Processing > Signal transduction

Interactions and regulation (reference wiring, genes placed by orthology):
Key: -> activation, -| inhibition, => induced expression, =| repressed expression, --- binding, -+- dissociation, ..> indirect effect, -/- lost interaction, ... state change.
LA_2012 [creC] -> LA_2011 [creB] (phosphorylation)
Potassium cation -> kdpD
kdpD -> LA_3108 [kdpE] (phosphorylation)
LA_3108 [kdpE] => kdpA; kdpB; kdpC
Nitrogen is linked to LA_2401 [ntrY] (relation type not given)
LA_2401 [ntrY] -> atoC (phosphorylation)
atoC => fhlA
the complex of cheA + LA_0049 [aer] group (LA_0049 [aer], LA_1214 [mcp], LA_2574 [mcp], LA_1191 [mcp], LA_0676 [mcp], LA_2246 [mcp], LA_0678 [mcp], LA_2813 [mcp], LA_2426 [mcp], LA_3506 [mcp]) + cheW -> LA_2423 [cheY]/LA_1948 [cheY]/LA_1253 [cheY]; cheB (phosphorylation)
cheB -| LA_0049 [aer] group (demethylation)
cheR -> LA_0049 [aer] group (methylation)

Genes:
LA_4246: alkaline phosphatase [K01113; EC 3.1.3.1]
pstS (LB_297): ABC-type phosphate transport system protein PstS [K02040]
LA_2012: sensory histidine kinase CreC [K07641; EC 2.7.13.3]
LA_2011: response regulator containing a signal receiver domain and a DNA/RNA polymerase-binding domain [K07663]
flgL (LA_2417): endoflagellar hook-filament protein [K02406]
LA_2418: endoflagellar filament core protein [K02406]
LA_2017: endoflagellar filament core protein [K02406]
LA_2019: flagellin protein [K02406]
LA_2603: RNA polymerase sigma factor WhiG [K02405]
motA (LA_0662): endoflagellar motor protein A [K02556]
motA (LA_3577): endoflagellar motor protein A [K02556]
kdpD (LA_3109): histidine kinase sensor protein [K07646; EC 2.7.13.3]
LA_3108: response regulator containing a signal receiver domain and a DNA/RNA polymerase-binding domain [K07667]
kdpA (LA_3112): potassium-transporting ATPase chain A [K01546]
kdpB (LA_3111): potassium-transporting ATPase chain B [K01547; EC 7.2.2.6]
kdpC (LA_3110): potassium-transporting ATPase chain C [K01548]
ctaA (LA_0238): cytochrome oxidase assembly protein [K02259; EC 1.17.99.9]
dnaA (LA_0001): chromosomal replication initiation protein A [K02313]
citE (LA_2841): putative citrate lyase [K01644; EC 4.1.3.34]
csrA (LA_4306): carbon storage regulator protein A [K03563]
LA_0502: fatty acid desaturase [K10255; EC 1.14.19.23, 1.14.19.45]
glnD (LA_3921): UTP:GlnB (protein PII) uridylyltransferase [K00990; EC 2.7.7.59]
LA_1932: hypothetical protein [K00990; EC 2.7.7.59]
glnA (LA_1313): glutamine synthetase [K01915; EC 6.3.1.2]
LA_2401: histidine kinase sensor protein [K13598; EC 2.7.13.3]
atoC (LA_2400): response regulator of two component system [K13599]
fhlA (LA_0146): transcriptional regulator [K02584]
LA_4139: acetyl-CoA acetyltransferase [K00626; EC 2.3.1.9]
paaJ (LA_0828): acetyl-CoA acetyltransferase [K00626; EC 2.3.1.9]
paaJ (LA_3135): acetyl-CoA acetyltransferase [K00626; EC 2.3.1.9]
rpoN (LA_2404): DNA-directed RNA polymerase sigma-54 subunit [K03092]
cheR (LA_1743): methylase of chemotaxis methyl-accepting protein [K00575; EC 2.1.1.80]
cheR (LA_2042): methylase of chemotaxis methyl-accepting protein [K00575; EC 2.1.1.80]
LA_1214: putative methyl-accepting chemotaxis protein [K03406]
LA_2574: putative methyl-accepting chemotaxis transmembrane protein [K03406]
LA_1191: methyl-accepting chemotaxis protein [K03406]
LA_0676: methyl-accepting chemotaxis protein [K03406]
LA_2246: methyl-accepting chemotaxis protein [K03406]
LA_0678: methyl-accepting chemotaxis protein [K03406]
LA_2813: methyl-accepting chemotaxis protein [K03406]
LA_2426: methyl-accepting chemotaxis protein [K03406]
LA_3506: methyl-accepting chemotaxis transducer transmembrane protein [K03406]
LA_0049: methyl-accepting chemotaxis protein [K03776]
cheW (LA_1250): chemotaxis protein CheW [K03408]
cheW (LA_1521): chemotaxis protein CheW [K03408]
cheW (LA_2427): chemotaxis protein CheW [K03408]
cheA (LA_2425): chemotaxis protein histidine kinase CheA [K03407; EC 2.7.13.3]
cheA (LA_1251): chemotaxis protein histidine kinase CheA [K03407; EC 2.7.13.3]
LA_2423: chemotaxis response regulator CheY [K03413]
LA_1948: two-component response regulator receiver protein [K03413]
LA_1253: two-component response regulator receiver protein [K03413]
cheB (LA_1252): chemotaxis-specific methylesterase CheB [K03412; EC 3.1.1.61, 3.5.1.44]
cheB (LA_1744): chemotaxis-specific methylesterase CheB [K03412; EC 3.1.1.61, 3.5.1.44]
cheB (LA_2429): chemotaxis-specific methylesterase CheB [K03412; EC 3.1.1.61, 3.5.1.44]
wzb (LB_035): phosphotyrosine protein phosphatase [K25307; EC 3.1.3.48]
